One subsystem of AGORA2 Salmonella enterica subsp enterica serovar Paratyphi A str ATCC 9150, a genome-scale metabolic model of Salmonella enterica subsp enterica serovar Paratyphi A str ATCC 9150, version 2.01: 222 reactions and 110 genes.

reaction | equation | compartment | EC | gene rule | PMID
Demand for ATP, Cytosolic | ATP + H2O => ADP + H+ + phosphate | cytosol | - | - | -
DNA replication | => DNA replication | cytosol | - | SEEPA511_RS21945 and SEEPA511_RS17055 and SEEPA511_RS13275 and unknown genes and (SEEPA511_RS00005 or WP_000059093.1) and SEEPA511_RS03380 and (SEEPA511_RS00020 or WP_000072043.1) and SEEPA511_RS03345 and SEEPA511_RS22690 and SEEPA511_RS08015 and unknown gene and SEEPA511_RS07215 and SEEPA511_RS21270 and unknown gene and SEEPA511_RS00010 and SEEPA511_RS18090 and unknown gene and (WP_000918869.1 or SEEPA511_RS03185) and unknown genes and SEEPA511_RS10690 and (SEEPA511_RS16250 or WP_001281271.1) | -
Protein biosynthesis | => Protein biosynthesis | cytosol | - | SEEPA511_RS23250 and SEEPA511_RS01995 and SEEPA511_RS00955 and SEEPA511_RS02130 and SEEPA511_RS02055 and SEEPA511_RS02025 and SEEPA511_RS02710 and SEEPA511_RS21675 and SEEPA511_RS02120 and SEEPA511_RS02035 and SEEPA511_RS02490 and SEEPA511_RS09350 and SEEPA511_RS02115 and SEEPA511_RS20555 and (SEEPA511_RS07140 or SEEPA511_RS02105) and SEEPA511_RS11430 and unknown gene and SEEPA511_RS02045 and SEEPA511_RS02015 and SEEPA511_RS07485 and SEEPA511_RS19960 and SEEPA511_RS11440 and SEEPA511_RS02810 and SEEPA511_RS02065 and SEEPA511_RS02040 and SEEPA511_RS02070 and (SEEPA511_RS21940 or SEEPA511_RS07135) and SEEPA511_RS02030 and SEEPA511_RS03190 and SEEPA511_RS02020 and SEEPA511_RS02000 and SEEPA511_RS18065 and SEEPA511_RS14345 and SEEPA511_RS02085 and SEEPA511_RS05905 and SEEPA511_RS02010 and SEEPA511_RS02705 and SEEPA511_RS08025 and SEEPA511_RS10640 and SEEPA511_RS02495 and SEEPA511_RS01950 and SEEPA511_RS00565 and SEEPA511_RS02075 and SEEPA511_RS02005 and SEEPA511_RS17545 and SEEPA511_RS11425 and SEEPA511_RS02110 and SEEPA511_RS04105 and SEEPA511_RS11955 and SEEPA511_RS02050 and SEEPA511_RS02080 and (SEEPA511_RS19740 or SEEPA511_RS01785) and SEEPA511_RS11445 and SEEPA511_RS18175 and unknown gene and SEEPA511_RS02095 and SEEPA511_RS00960 and SEEPA511_RS20570 and unknown gene and SEEPA511_RS21685 and SEEPA511_RS17015 and SEEPA511_RS19100 and SEEPA511_RS11415 and SEEPA511_RS20560 and SEEPA511_RS02090 and SEEPA511_RS05285 and SEEPA511_RS21670 and SEEPA511_RS15695 and SEEPA511_RS05920 and (SEEPA511_RS02165 or WP_001285165.1) and SEEPA511_RS02060 and SEEPA511_RS14305 and SEEPA511_RS19085 and SEEPA511_RS00560 and SEEPA511_RS09535 and unknown gene and SEEPA511_RS01945 | -
RNA transcription | => RNA transcription | cytosol | - | SEEPA511_RS05915 and SEEPA511_RS21660 and unknown gene and SEEPA511_RS21665 and SEEPA511_RS03220 and unknown gene and SEEPA511_RS16800 and (SEEPA511_RS02790 or WP_001031038.1) and (WP_000239725.1 or SEEPA511_RS23245) and SEEPA511_RS02125 and (SEEPA511_RS03180 or WP_001120159.1) and unknown gene and SEEPA511_RS17850 | -
Boundary reactions, cytosol, leaves the system: 4-Hydroxy-benzyl alcohol; 5-deoxyribose; 5-Methylthio-D-ribose; S-Adenosyl-4-methylthio-2-oxobutanoate; Hydroquinone; Sodium; Biotin; 5-Deoxyadenosine; [ThiS protein].
Boundary reactions, cytosol, both ways: 4,5-dihydroxy-2,3-pentanedione; Produced biomass; Peptidoglycan polymer (n-1 subunits); 5,6-Dimethylbenzimidazole; Sulfur; Thiocarboxy-[ThiS protein].
Boundary reactions, extracellular space, both ways: (S)-propane-1,2-diol; 1,5-Diaminopentane; 2-Dehydro-3-deoxy-D-gluconate; 2-Demethylmenaquinone 8; (3,4-dihydroxyphenyl)acetate; L-dopa; 3-Hydroxyphenylacetate; 4-Aminobutanoate; 5-Aminosalicylic Acid (Mesalamine); 5-Fluorouracil; 5-Methylthioadenosine; 7-Aminoclonazepam; chenodeoxycholate; Acetate; N-Acetyl-5-Aminosalicylic Acid; Acetaldehyde; N-acetyl-D-glucosamine; N-Acetylisoniazid; N-acetylneuraminate; Adenosine; Adenosylcobalamin; 2-Oxoglutarate; D-alanine; L-alanine; L-alanyl-L-aspartate; L-alanyl-L-glutamine; L-alanyl-L-glutamate; L-alanylglycine; L-alanyl-L-histidine; L-alanyl-L-leucine; L-alanyl-L-threonine; 7-Amino Nitrozepam; D-Arabinose; L-arabinose; Arabinotriose; Arbutin; L-arginine; L-aspartate; benzoate; Benzamide; calcium(2+); Cob(I)alamin; Cob(II)alamin; Cadmium; L-cysteinylglycine; Chloramphenicol; Cholate; Citrate; Chloride; Carbon dioxide; Co2+; L-Carnitine; cytosine; crotonobetaine; Cu2+; L-cysteine; Cytidine; Clonazepam; 2-deoxyadenosine; deoxycholic acid; Deoxycytidine; Gemcitabine; 2,2-Difluorodeoxyuridine; glycochenodeoxycholate; Deoxyguanosine; 5,6-Dihydro-5-fluorouracil; Deoxyinosine; Dimethyl sulfide; Dimethyl sulfoxide; Dopamine; 2-deoxy-D-ribose; Deoxyuridine; Ethanolamine; Ethanol; 5-Fluorocytosine; Fe2+; Fe3+; Ferrichrome; Formate; D-Fructose; L-fucose; Fumarate; D-Galactose; D-Galactonate; galactitol; D-Galacturonate; D-Glucosamine; gamma-butyrobetaine; glycolaldehyde; glycocholate; D-glucose; D-gluconate; D-glucuronate; L-glutamine; L-glutamate; Glycine; Glycyl-L-asparagine; Glycyl-L-aspartate; glycine betaine; Glycerol; Glycerol 3-phosphate; Gly-Cys; Glycyl-L-glutamine; Glycyl-L-glutamate; Glycylleucine; Glycyl-L-methionine; Glycylphenylalanine; Glycylproline; Glycyl-L-tyrosine; Guanosine; proton; Water; Hydrogen sulfide; Hexadecanoate (n-C16:0); Hg2+; L-histidine; Hypoxanthine; L-Idonate; L-isoleucine; Inosine; Isoniazid; potassium; D-lactate; L-lactate; L-leucine; L-lysine; L-malate; Maltose; Maltohexaose; maltotriose; D-Mannose; mannotriose (beta-1,4); Melibiose; methanol; D-Methionine; L-methionine; L-methionyl-L-alanine; L-methionine-R-sulfoxide; L-Methionine Sulfoxide; magnesium; Mn2+; D-Mannitol; Menaquinone 8; Sodium; Nitrosochloramphenicol; Ammonium; nickel; NMN; Nitrite; Nitrate.
Boundary reactions, extracellular space, both ways: Nitrazepam, Benzalin, Neozepam; O2; Oxaloacetate; octadecanoate (n-C18:0); Ornithine; oxalate(2-); Lead; p-Cresol; L-phenylalanine; Protoheme; hydrogenphosphate; Pimelate; (R)-Pantothenate; Propionate; Diphosphate; Phenylpropanoate; L-proline; Putrescine; Pyruvate; D-ribose; L-Rhamnose; Salicin; D-glucitol; selenate; selenite; D-serine; L-serine; Siroheme; sulfate; Spermidine; Succinate; Sucrose; Taurine; taurocholate; taurochenodeoxycholate; Taurodeoxycholic acid; Thiamin; L-threonine; Thymidine; trimethylamine; Trimethylamine N-oxide; Trehalose; L-tryptophan; thiosulfate(2-); tetradecanoate (n-C14:0); L-tyrosine; uracil; Urea; Uridine; L-valine; Xanthine; aldehydo-D-xylose; Zinc.

Subsystem: Exchange/demand reaction